One subsystem of 2016_01_15_wt_biomass_reduction (marichards/methanococcus), a genome-scale metabolic model of an organism or community that the file does not name: 4 reactions and 1 gene.

reaction | equation | compartment | EC | gene rule | PMID
Ribonucleotide reductase: ATP | trdrd + ATP => trdox + H2O + dATP | cytosol | 1.17.4.2 | mmp0227 | -
Ribonucleotide reductase: UTP | trdrd + UTP => trdox + H2O + dUTP | cytosol | 1.17.4.2 | mmp0227 | -
Ribonucleotide reductase: GTP | trdrd + GTP => trdox + H2O + dGTP | cytosol | 1.17.4.2 | mmp0227 | -
Ribonucleotide reductase: CTP | trdrd + CTP => trdox + H2O + dCTP | cytosol | 1.17.4.2 | mmp0227 | -

Subsystem: Ribonucleotide Reduction